A KEGG organism pathway
Organism: Thermomonas sp. XSG (Prokaryotes > Bacteria > other Gammaproteobacteria > Thermomonas)
Derived from the reference map by orthology, which does not show that the pathway is active here.
Only part of this genome's gene assignments is listed here.

[Reactions]
* UDP-alpha-D-galactose <=> UDP-glucose. UDP-glucose <=> UDP-alpha-D-galactose (R00291, EC 5.1.3.2). Catalysed by UDP-glucose 4-epimerase: galE (ICG51_001322), galE (ICG51_002765).
* D-Glucose 1-phosphate <=> UDP-glucose. UTP + D-Glucose 1-phosphate <=> Diphosphate + UDP-glucose (R00289, EC 2.7.7.9). Catalysed by UTP--glucose-1-phosphate uridylyltransferase: galU (ICG51_000134).

This pathway is Galactose metabolism - Thermomonas sp. XSG.
KEGG pathway thex00052
Class: Metabolism > Carbohydrate metabolism
